A KEGG organism pathway
Organism: Pseudarthrobacter sp. L1SW (Prokaryotes > Bacteria > Actinomycetota > Pseudarthrobacter)
Projected from a reference pathway through KEGG orthologs, so not all of it need apply to this organism.
Only part of this genome's gene assignments is listed here.

Genes:
* KTR40_13565: dihydrofolate reductase [K00287; EC 1.5.1.3]
* metH (KTR40_16410): (GenBank) methionine synthase [K00548; EC 2.1.1.13]
* KTR40_13560: thymidylate synthase [K00560; EC 2.1.1.45]
* KTR40_00855: serine hydroxymethyltransferase [K00600; EC 2.1.2.1]
* KTR40_05465: serine hydroxymethyltransferase [K00600; EC 2.1.2.1]
* KTR40_16090: serine hydroxymethyltransferase [K00600; EC 2.1.2.1]
* KTR40_12840: 5-formyltetrahydrofolate cyclo-ligase [K01934; EC 6.3.3.2]

This pathway is Folate transport and metabolism - Pseudarthrobacter sp. L1SW.
KEGG pathway psls04981
Class: Organismal Systems > Digestive system
